Mus musculus (BaloniLab/iMiceBrain): Transport, extracellular (part 1 of 11)
Organism: Mus musculus
1865 reactions and 261 genes.

reaction | equation | compartment | EC | gene rule | PMID
Xenobiotic transport | 2-Hydroxy-4-Nitrophenolate [extracellular] <=> 2-Hydroxy-4-Nitrophenolate [cytoplasm] | several | - | - | -
3,4-Dihydroxy-L-phenylalanine transport | L-Dopa [extracellular] <=> L-Dopa [cytoplasm] | several | - | Slc16a10 | -
3MLDA extracellular transport via diffusion | 3-Methylimidazoleacetic Acid [cytoplasm] <=> 3-Methylimidazoleacetic Acid [extracellular] | several | - | - | -
Xenobiotic transport | 4-Hydroxy Debrisoquine [extracellular] <=> 4-Hydroxy Debrisoquine [cytoplasm] | several | - | - | -
4-methylpentanal transport | 4-Methylpentanal [cytoplasm] <=> 4-Methylpentanal [extracellular] | several | - | - | -
Xenobiotic transport | 4-Nitrophenyl Sulfate [extracellular] <=> 4-Nitrophenyl Sulfate [cytoplasm] | several | - | - | -
Xenobiotic transport | 4-Nitrophenolate [extracellular] <=> 4-Nitrophenolate [cytoplasm] | several | - | - | -
4-Pyridoxal secretion | H2O [cytoplasm] + ATP [cytoplasm] + 4-Pyridoxate [cytoplasm] => ADP [cytoplasm] + H+ [cytoplasm] + Orthophosphate [cytoplasm] + 4-Pyridoxate [extracellular] | several | - | - | -
Glucuronidated compound transport | H2O [cytoplasm] + ATP [cytoplasm] + 5Alpha-Dihydrotestosterone Glucuronide [cytoplasm] => ADP [cytoplasm] + H+ [cytoplasm] + Orthophosphate [cytoplasm] + 5Alpha-Dihydrotestosterone Glucuronide [extracellular] | several | - | Abcc1 | -
Sulfonated testosterone transport | 5Alpha-Dihydrotestosterone Sulfate [cytoplasm] <=> 5Alpha-Dihydrotestosterone Sulfate [extracellular] | several | - | - | -
5 alpha dihydrotesterone transport | 17Beta-Hydroxy-5Alpha-Androstan-3-One [extracellular] <=> 17Beta-Hydroxy-5Alpha-Androstan-3-One [cytoplasm] | several | - | - | -
5-Formyltetrahydrofolate Transport via Anion Exchange | H2O [cytoplasm] + 5-Formyltetrahydrofolate [extracellular] <=> 5-Formyltetrahydrofolate [cytoplasm] + H2O [extracellular] | several | - | Slc19a1 | -
5-Hydroxy-L-Tryptophan Secretion via Secretory Vesicle (ATP Driven) | H2O [cytoplasm] + ATP [cytoplasm] + 5-Hydroxy-L-Tryptophan [cytoplasm] => ADP [cytoplasm] + H+ [cytoplasm] + Orthophosphate [cytoplasm] + 5-Hydroxy-L-Tryptophan [extracellular] | several | - | Slc18a1 or Slc18a2 | -
5-Methyltetrahydrofolate transport via receptor binding and protolysis | 5-Methyltetrahydrofolate [extracellular] <=> 5-Methyltetrahydrofolate [cytoplasm] | several | - | Folr1 or Folr2 | -
5-Methyltetrahydrofolate Transport via Anion Exchange | H2O [cytoplasm] + 5-Methyltetrahydrofolate [extracellular] <=> H2O [extracellular] + 5-Methyltetrahydrofolate [cytoplasm] | several | - | Slc19a1 | -
Acetyl-coa transport | Acetyl Coenzyme A [cytoplasm] <=> Acetyl Coenzyme A [Golgi] | several | - | Slc33a1 | -
Acetone transport via proton symport | H+ [extracellular] + Acetone [extracellular] <=> H+ [cytoplasm] + Acetone [cytoplasm] | several | - | Slc16a1 or Slc16a3 or Slc16a7 | -
ACN13ACNGALGBSIDEte | Sialyl-(1,3)-Sialyl-(2,6)-Galactosylgloboside [cytoplasm] <=> Sialyl-(1,3)-Sialyl-(2,6)-Galactosylgloboside [extracellular] | several | - | - | -
ACN23ACNGALGBSIDEte | Salyl-(2,3)-Sialyl-(2,6)-Galactosylgloboside [cytoplasm] <=> Salyl-(2,3)-Sialyl-(2,6)-Galactosylgloboside [extracellular] | several | - | - | -
Blood group intracellular transport | 3',8'-LD1 [extracellular] <=> 3',8'-LD1 [cytoplasm] | several | - | - | -
ACNACNGALGBSIDEte | Disialyl-Galactosylgloboside [cytoplasm] <=> Disialyl-Galactosylgloboside [extracellular] | several | - | - | -
Blood group intracellular transport | Vi3Neuac-Nlc6Cer [extracellular] <=> Vi3Neuac-Nlc6Cer [cytoplasm] | several | - | - | -
Adenine transport via diffusion | Adenine [extracellular] <=> Adenine [cytoplasm] | several | - | Slc29a2 | -
Adenosine facilated transport in cytosol | Adenosine [extracellular] <=> Adenosine [cytoplasm] | several | - | Slc29a2 or Slc29a1 | -
Adenosine transport in via proton symport | H+ [extracellular] + Adenosine [extracellular] <=> H+ [cytoplasm] + Adenosine [cytoplasm] | several | - | Slc28a3 or Slc29a4 | -
ADPribose transport | Adenosine-5'-Diphosphate-Ribose [extracellular] => Adenosine-5'-Diphosphate-Ribose [cytoplasm] | several | - | Cd38 | -
Glucuronidated compound transport | H2O [cytoplasm] + ATP [cytoplasm] + 3Alpha-Hydroxy-5Beta-Androstan-17-One 3-Glucosiduronic Acid [cytoplasm] => ADP [cytoplasm] + H+ [cytoplasm] + Orthophosphate [cytoplasm] + 3Alpha-Hydroxy-5Beta-Androstan-17-One 3-Glucosiduronic Acid [extracellular] | several | - | Abcc1 | -
Glucuronidated compound transport | H2O [cytoplasm] + ATP [cytoplasm] + Androsterone 3-Glucosiduronic Acid [cytoplasm] => ADP [cytoplasm] + H+ [cytoplasm] + Orthophosphate [cytoplasm] + Androsterone 3-Glucosiduronic Acid [extracellular] | several | - | Abcc1 | -
Androsterone transport | Androsterone [extracellular] <=> Androsterone [cytoplasm] | several | - | - | -
Aquacob(III)alamin uptake | Aquacob(III)Alamin [extracellular] => Aquacob(III)Alamin [cytoplasm] | several | - | - | -
L arabinoase extracellular transport | L-Arabinose [extracellular] <=> L-Arabinose [cytoplasm] | several | - | - | -
L-ascorbate transport via proton symport | Sodium [extracellular] + L-Ascorbate [extracellular] <=> Sodium [cytoplasm] + L-Ascorbate [cytoplasm] | several | - | Slc23a2 or Slc23a1 | -
Biotin uptake | H+ [extracellular] + Biotin [extracellular] <=> H+ [cytoplasm] + Biotin [cytoplasm] | several | - | Slc16a1 | -
Biotin Transport via Sodium Symport | H2O [cytoplasm] + ATP [cytoplasm] + Sodium [extracellular] + Biotin [extracellular] => ADP [cytoplasm] + H+ [cytoplasm] + Orthophosphate [cytoplasm] + Sodium [cytoplasm] + Biotin [cytoplasm] | several | - | Slc5a6 | -
Biotin uptake (antiport) | H+ [cytoplasm] + Biotin [extracellular] => H+ [extracellular] + Biotin [cytoplasm] | several | - | Slc19a3 | -
Benzoate transport (diffusion) | Benzoate [extracellular] <=> Benzoate [cytoplasm] | several | - | - | -
Cys-Gly transport in via proton symport | 2 H+ [extracellular] + L-Cysteinylglycine [extracellular] => 2 H+ [cytoplasm] + L-Cysteinylglycine [cytoplasm] | several | - | Slc15a2 | -
Choline, sodium cotransport | Sodium [extracellular] + Choline [extracellular] <=> Sodium [cytoplasm] + Choline [cytoplasm] | several | - | Slc5a7 | -
Choline uniport | Choline [extracellular] <=> Choline [cytoplasm] | several | - | Slc22a2 or Slc22a5 | -
CO transporter via diffusion | Carbon Monoxide [cytoplasm] <=> Carbon Monoxide [extracellular] | several | - | - | -
Cytosine transport via facilated diffusion | Cytosine [extracellular] <=> Cytosine [cytoplasm] | several | - | Slc29a2 | -
Chondroitin sulfate A transport, golgi to extracellular | Chondroitin Sulfate A (GalNac4S-Glca) Proteoglycan [Golgi] => Chondroitin Sulfate A (GalNac4S-Glca) Proteoglycan [extracellular] | several | - | - | -
Chondroitin sulfate B transport, golgi to extracellular | Chondroitin Sulfate B / Dermatan Sulfate (Idoa2S-GalNac4S) Proteoglycan [Golgi] => Chondroitin Sulfate B / Dermatan Sulfate (Idoa2S-GalNac4S) Proteoglycan [extracellular] | several | - | - | -
Chondroitin sulfate C transport, golgi to extracellular | Chondroitin Sulfate C (GalNac6S-Glca) Proteoglycan [Golgi] => Chondroitin Sulfate C (GalNac6S-Glca) Proteoglycan [extracellular] | several | - | - | -
Chondroitin sulfate D transport, golgi to extracellular | Chondroitin Sulfate D (GlcNac6S-Glca2S) Proteoglycan [Golgi] => Chondroitin Sulfate D (GlcNac6S-Glca2S) Proteoglycan [extracellular] | several | - | - | -
Chondroitin sulfate E transport, golgi to extracellular | Chondroitin Sulfate E (GalNac4,6Dis-Glca) Proteoglycan [Golgi] => Chondroitin Sulfate E (GalNac4,6Dis-Glca) Proteoglycan [extracellular] | several | - | - | -
Cyanide transport via diffusion (extracellular to cytosol) | Hydrogen Cyanide [extracellular] <=> Hydrogen Cyanide [cytoplasm] | several | - | - | -
Cytidine facilated transport in cytosol | Cytidine [extracellular] <=> Cytidine [cytoplasm] | several | - | Slc29a2 or Slc29a1 | -
Deoxyadenosine transport via diffusion | 2-Deoxyadenosine [extracellular] <=> 2-Deoxyadenosine [cytoplasm] | several | - | Slc29a2 | -
Diacylglycerol Transport | Diglyceride [extracellular] <=> Diglyceride [cytoplasm] | several | - | - | -
D-alanine transport via proton symport | H+ [extracellular] + D-Alanine [extracellular] <=> H+ [cytoplasm] + D-Alanine [cytoplasm] | several | - | Slc36a1 | -
L-alanine/glutamine reversible exchange | D-Alanine [extracellular] + L-Glutamine [cytoplasm] <=> D-Alanine [cytoplasm] + L-Glutamine [extracellular] | several | - | Slc7a10 and Slc3a2 | -
D-alanine/glycine reversible exchange | D-Alanine [extracellular] + Glycine [cytoplasm] <=> D-Alanine [cytoplasm] + Glycine [extracellular] | several | - | Slc7a10 and Slc3a2 | -
L-alanine/glycine reversible exchange | L-Alanine [extracellular] + Glycine [cytoplasm] <=> L-Alanine [cytoplasm] + Glycine [extracellular] | several | - | Slc7a10 and Slc3a2 | -
L-alanine/glutamine reversible exchange | L-Alanine [extracellular] + L-Glutamine [cytoplasm] <=> L-Alanine [cytoplasm] + L-Glutamine [extracellular] | several | - | Slc3a2 and Slc7a10 | -
Alanine transport (Na, H coupled) | H+ [cytoplasm] + 2 Sodium [extracellular] + L-Alanine [extracellular] <=> H+ [extracellular] + 2 Sodium [cytoplasm] + L-Alanine [cytoplasm] | several | - | Slc38a5 or Slc38a3 | -
L-alanine/L-asparagine Na-dependent exchange (Asn-L in) | Sodium [extracellular] + L-Alanine [cytoplasm] + L-Asparagine [extracellular] => Sodium [cytoplasm] + L-Alanine [extracellular] + L-Asparagine [cytoplasm] | several | - | Slc1a5 | -
L-alanine/L-asparagine Na-dependent exchange (Ala-L in) | Sodium [extracellular] + L-Alanine [extracellular] + L-Asparagine [cytoplasm] => Sodium [cytoplasm] + L-Alanine [cytoplasm] + L-Asparagine [extracellular] | several | - | Slc1a5 | -
L-alanine/L-cysteine Na-dependent exchange (Cys-L in) | Sodium [extracellular] + L-Alanine [cytoplasm] + L-Cysteine [extracellular] => Sodium [cytoplasm] + L-Alanine [extracellular] + L-Cysteine [cytoplasm] | several | - | Slc1a4 or Slc1a5 | -
L-alanine/L-cysteine Na-dependent exchange (Ala-L in) | Sodium [extracellular] + L-Alanine [extracellular] + L-Cysteine [cytoplasm] => Sodium [cytoplasm] + L-Alanine [cytoplasm] + L-Cysteine [extracellular] | several | - | Slc1a4 or Slc1a5 | -
L-alanine/L-glutamine Na-dependent exchange (Gln-L in) | Sodium [extracellular] + L-Alanine [cytoplasm] + L-Glutamine [extracellular] => Sodium [cytoplasm] + L-Alanine [extracellular] + L-Glutamine [cytoplasm] | several | - | Slc1a5 | -
L-alanine/L-glutamine Na-dependent exchange (Ala-L in) | Sodium [extracellular] + L-Alanine [extracellular] + L-Glutamine [cytoplasm] => Sodium [cytoplasm] + L-Alanine [cytoplasm] + L-Glutamine [extracellular] | several | - | Slc1a5 | -
L-alanine/L-serine Na-dependent exchange (Ser-L in) | Sodium [extracellular] + L-Alanine [cytoplasm] + L-Serine [extracellular] => Sodium [cytoplasm] + L-Alanine [extracellular] + L-Serine [cytoplasm] | several | - | Slc1a4 or Slc1a5 | -
L-alanine/L-serine Na-dependent exchange (Ala-L in) | Sodium [extracellular] + L-Alanine [extracellular] + L-Serine [cytoplasm] => Sodium [cytoplasm] + L-Alanine [cytoplasm] + L-Serine [extracellular] | several | - | Slc1a4 or Slc1a5 | -
L-alanine/L-threonine Na-dependent exchange (Thr-L in) | Sodium [extracellular] + L-Alanine [cytoplasm] + L-Threonine [extracellular] => Sodium [cytoplasm] + L-Alanine [extracellular] + L-Threonine [cytoplasm] | several | - | Slc1a4 or Slc1a5 | -
Alanine-Sodium symporter | Sodium [extracellular] + L-Alanine [extracellular] => Sodium [cytoplasm] + L-Alanine [cytoplasm] | several | - | Slc38a2 or Slc7a2 or Slc6a14 or Slc7a1 or Slc38a1 or Slc38a4 or Slc7a3 or (Slc6a19 and Cltrn) or (Slc6a19 and Ace2) | -
Amino Acid-Polyamine-Organocation (APC) TCDB:2.A.3.8.1 | L-Alanine [extracellular] + L-Serine [cytoplasm] <=> L-Alanine [cytoplasm] + L-Serine [extracellular] | several | - | Slc7a5 | -
Amino Acid-Polyamine-Organocation (APC) TCDB:2.A.3.8.1 | L-Alanine [extracellular] + L-Methionine [cytoplasm] <=> L-Alanine [cytoplasm] + L-Methionine [extracellular] | several | - | Slc7a5 | -
Amino Acid-Polyamine-Organocation (APC) TCDB:2.A.3.8.1 | L-Alanine [extracellular] + L-Tryptophan [cytoplasm] <=> L-Alanine [cytoplasm] + L-Tryptophan [extracellular] | several | - | Slc7a5 | -
Amino Acid-Polyamine-Organocation (APC) TCDB:2.A.3.8.1 | L-Alanine [extracellular] + L-Phenylalanine [cytoplasm] <=> L-Alanine [cytoplasm] + L-Phenylalanine [extracellular] | several | - | Slc7a5 | -
Amino Acid-Polyamine-Organocation (APC) TCDB:2.A.3.8.1 | L-Alanine [extracellular] + L-Tyrosine [cytoplasm] <=> L-Alanine [cytoplasm] + L-Tyrosine [extracellular] | several | - | Slc7a5 | -
Amino Acid-Polyamine-Organocation (APC) TCDB:2.A.3.8.1 | L-Alanine [extracellular] + L-Cysteine [cytoplasm] <=> L-Alanine [cytoplasm] + L-Cysteine [extracellular] | several | - | Slc7a5 | -
Amino Acid-Polyamine-Organocation (APC) TCDB:2.A.3.8.1 | L-Alanine [extracellular] + L-Leucine [cytoplasm] <=> L-Alanine [cytoplasm] + L-Leucine [extracellular] | several | - | Slc7a5 | -
Amino Acid-Polyamine-Organocation (APC) TCDB:2.A.3.8.1 | L-Alanine [extracellular] + L-Proline [cytoplasm] <=> L-Alanine [cytoplasm] + L-Proline [extracellular] | several | - | Slc7a5 | -
Amino Acid-Polyamine-Organocation (APC) TCDB:2.A.3.8.1 | L-Alanine [extracellular] + L-Asparagine [cytoplasm] <=> L-Alanine [cytoplasm] + L-Asparagine [extracellular] | several | - | Slc7a5 | -
Amino Acid-Polyamine-Organocation (APC) TCDB:2.A.3.8.1 | L-Alanine [extracellular] + L-Valine [cytoplasm] <=> L-Alanine [cytoplasm] + L-Valine [extracellular] | several | - | Slc7a5 | -
Amino Acid-Polyamine-Organocation (APC) TCDB:2.A.3.8.1 | L-Alanine [extracellular] + L-Threonine [cytoplasm] <=> L-Alanine [cytoplasm] + L-Threonine [extracellular] | several | - | Slc7a5 | -
Amino Acid-Polyamine-Organocation (APC) TCDB:2.A.3.8.1 | L-Alanine [extracellular] + L-Homoserine [cytoplasm] <=> L-Alanine [cytoplasm] + L-Homoserine [extracellular] | several | - | Slc7a5 | -
Amino Acid-Polyamine-Organocation (APC) TCDB:2.A.3.8.1 | L-Alanine [extracellular] + L-Isoleucine [cytoplasm] <=> L-Alanine [cytoplasm] + L-Isoleucine [extracellular] | several | - | Slc7a5 | -
Y+LAT2 Utilized transport | Sodium [extracellular] + L-Alanine [cytoplasm] + Glycine [extracellular] => Sodium [cytoplasm] + L-Alanine [extracellular] + Glycine [cytoplasm] | several | - | Slc7a6 | -
L-alanine/L-threonine Na-dependent exchange (Ala-L in) | Sodium [extracellular] + L-Alanine [extracellular] + L-Threonine [cytoplasm] => Sodium [cytoplasm] + L-Alanine [cytoplasm] + L-Threonine [extracellular] | several | - | Slc1a4 or Slc1a5 | -
Y+LAT2 Utilized transport | Sodium [extracellular] + L-Alanine [cytoplasm] + L-Methionine [extracellular] => Sodium [cytoplasm] + L-Alanine [extracellular] + L-Methionine [cytoplasm] | several | - | Slc7a6 | -
Y+LAT2 Utilized transport | Sodium [extracellular] + L-Alanine [extracellular] + Glycine [cytoplasm] => Sodium [cytoplasm] + L-Alanine [cytoplasm] + Glycine [extracellular] | several | - | Slc7a6 | -
Y+LAT2 Utilized transport | Sodium [extracellular] + L-Alanine [cytoplasm] + L-Tryptophan [extracellular] => Sodium [cytoplasm] + L-Alanine [extracellular] + L-Tryptophan [cytoplasm] | several | - | Slc7a6 | -
Y+LAT2 Utilized transport | Sodium [extracellular] + L-Alanine [extracellular] + L-Methionine [cytoplasm] => Sodium [cytoplasm] + L-Alanine [cytoplasm] + L-Methionine [extracellular] | several | - | Slc7a6 | -
Y+LAT2 Utilized transport | Sodium [extracellular] + L-Alanine [cytoplasm] + L-Phenylalanine [extracellular] => Sodium [cytoplasm] + L-Alanine [extracellular] + L-Phenylalanine [cytoplasm] | several | - | Slc7a6 | -
Y+LAT2 Utilized transport | Sodium [extracellular] + L-Alanine [extracellular] + L-Tryptophan [cytoplasm] => Sodium [cytoplasm] + L-Alanine [cytoplasm] + L-Tryptophan [extracellular] | several | - | Slc7a6 | -
Y+LAT2 Utilized transport | Sodium [extracellular] + L-Alanine [cytoplasm] + L-Tyrosine [extracellular] => Sodium [cytoplasm] + L-Alanine [extracellular] + L-Tyrosine [cytoplasm] | several | - | Slc7a6 | -
Y+LAT2 Utilized transport | Sodium [extracellular] + L-Alanine [extracellular] + L-Phenylalanine [cytoplasm] => Sodium [cytoplasm] + L-Alanine [cytoplasm] + L-Phenylalanine [extracellular] | several | - | Slc7a6 | -
Y+LAT2 Utilized transport | Sodium [extracellular] + L-Alanine [cytoplasm] + L-Leucine [extracellular] => Sodium [cytoplasm] + L-Alanine [extracellular] + L-Leucine [cytoplasm] | several | - | Slc7a6 | -
Y+LAT2 Utilized transport | Sodium [extracellular] + L-Alanine [extracellular] + L-Tyrosine [cytoplasm] => Sodium [cytoplasm] + L-Alanine [cytoplasm] + L-Tyrosine [extracellular] | several | - | Slc7a6 | -
Y+LAT2 Utilized transport | Sodium [extracellular] + L-Alanine [cytoplasm] + L-Proline [extracellular] => Sodium [cytoplasm] + L-Alanine [extracellular] + L-Proline [cytoplasm] | several | - | Slc7a6 | -
Y+LAT2 Utilized transport | Sodium [extracellular] + L-Alanine [extracellular] + L-Leucine [cytoplasm] => Sodium [cytoplasm] + L-Alanine [cytoplasm] + L-Leucine [extracellular] | several | - | Slc7a6 | -
Y+LAT2 Utilized transport | Sodium [extracellular] + L-Alanine [cytoplasm] + L-Valine [extracellular] => Sodium [cytoplasm] + L-Alanine [extracellular] + L-Valine [cytoplasm] | several | - | Slc7a6 | -
Y+LAT2 Utilized transport | Sodium [extracellular] + L-Alanine [extracellular] + L-Proline [cytoplasm] => Sodium [cytoplasm] + L-Alanine [cytoplasm] + L-Proline [extracellular] | several | - | Slc7a6 | -
Y+LAT2 Utilized transport | Sodium [extracellular] + L-Alanine [cytoplasm] + L-Homoserine [extracellular] => Sodium [cytoplasm] + L-Alanine [extracellular] + L-Homoserine [cytoplasm] | several | - | Slc7a6 | -
Y+LAT2 Utilized transport | Sodium [extracellular] + L-Alanine [extracellular] + L-Valine [cytoplasm] => Sodium [cytoplasm] + L-Alanine [cytoplasm] + L-Valine [extracellular] | several | - | Slc7a6 | -
Y+LAT2 Utilized transport | Sodium [extracellular] + L-Alanine [cytoplasm] + L-Isoleucine [extracellular] => Sodium [cytoplasm] + L-Alanine [extracellular] + L-Isoleucine [cytoplasm] | several | - | Slc7a6 | -
Y+LAT2 Utilized transport | Sodium [extracellular] + L-Alanine [extracellular] + L-Homoserine [cytoplasm] => Sodium [cytoplasm] + L-Alanine [cytoplasm] + L-Homoserine [extracellular] | several | - | Slc7a6 | -
Hydrolysis of Alanylalanine | H2O + D-Alanyl-D-Alanine <=> 2 L-Alanine | cytoplasm | - | Cndp1 or Cndp2 | -
Transport of Alanine via Pat4 | L-Alanine [extracellular] <=> L-Alanine [cytoplasm] | several | - | Slc36a4 | -
L alanine reversible transport via proton symport | H+ [extracellular] + L-Alanine [extracellular] <=> H+ [cytoplasm] + L-Alanine [cytoplasm] | several | - | Slc36a2 or Slc36a1 | -
L-homoserine via sodium symport | Sodium [extracellular] + L-Homoserine [extracellular] => Sodium [cytoplasm] + L-Homoserine [cytoplasm] | several | - | Slc7a1 or Slc7a3 or Slc7a2 | -
Amino Acid-Polyamine-Organocation (APC) TCDB:2.A.3.8.1 | Glycine [extracellular] + L-Homoserine [cytoplasm] <=> Glycine [cytoplasm] + L-Homoserine [extracellular] | several | - | Slc7a5 | -
L-cysteine/glycine exchanger | L-Cysteine [cytoplasm] + Glycine [extracellular] <=> L-Cysteine [extracellular] + Glycine [cytoplasm] | several | - | (Slc3a2 and Slc7a8) or (Slc7a10 and Slc3a2) | -
L-cysteine/L-asparagine Na-dependent exchange (Cys-L in) | Sodium [extracellular] + L-Asparagine [cytoplasm] + L-Cysteine [extracellular] => Sodium [cytoplasm] + L-Asparagine [extracellular] + L-Cysteine [cytoplasm] | several | - | Slc1a5 | -
L-cysteine/L-asparagine Na-dependent exchange (Asn-L in) | Sodium [extracellular] + L-Asparagine [extracellular] + L-Cysteine [cytoplasm] => Sodium [cytoplasm] + L-Asparagine [cytoplasm] + L-Cysteine [extracellular] | several | - | Slc1a5 | -
Asparagine transport (Na, H coupled) | H+ [cytoplasm] + 2 Sodium [extracellular] + L-Asparagine [extracellular] <=> H+ [extracellular] + 2 Sodium [cytoplasm] + L-Asparagine [cytoplasm] | several | - | Slc38a5 or Slc38a3 | -
L-glutamine/L-asparagine Na-dependent exchange (Gln-L in) | Sodium [extracellular] + L-Asparagine [cytoplasm] + L-Glutamine [extracellular] => Sodium [cytoplasm] + L-Asparagine [extracellular] + L-Glutamine [cytoplasm] | several | - | Slc1a5 | -
L-glutamine/L-asparagine Na-dependent exchange (Asn-L in) | Sodium [extracellular] + L-Asparagine [extracellular] + L-Glutamine [cytoplasm] => Sodium [cytoplasm] + L-Asparagine [cytoplasm] + L-Glutamine [extracellular] | several | - | Slc1a5 | -
L-serine/L-asparagine Na-dependent exchange (Ser-L in) | Sodium [extracellular] + L-Asparagine [cytoplasm] + L-Serine [extracellular] => Sodium [cytoplasm] + L-Asparagine [extracellular] + L-Serine [cytoplasm] | several | - | Slc1a5 | -
L-serine/L-asparagine Na-dependent exchange (Asn-L in) | Sodium [extracellular] + L-Asparagine [extracellular] + L-Serine [cytoplasm] => Sodium [cytoplasm] + L-Asparagine [cytoplasm] + L-Serine [extracellular] | several | - | Slc1a5 | -
L-threonine/L-asparagine Na-dependent exchange (Thr-L in) | Sodium [extracellular] + L-Asparagine [cytoplasm] + L-Threonine [extracellular] => Sodium [cytoplasm] + L-Asparagine [extracellular] + L-Threonine [cytoplasm] | several | - | Slc1a5 | -
L-asparagine transport in via sodium symport | Sodium [extracellular] + L-Asparagine [extracellular] => Sodium [cytoplasm] + L-Asparagine [cytoplasm] | several | - | Slc38a1 or Slc6a14 or Slc38a2 or Slc38a4 or (Slc6a19 and Cltrn) or (Slc6a19 and Ace2) | -
Amino Acid-Polyamine-Organocation (APC) TCDB:2.A.3.8.1 | L-Asparagine [cytoplasm] + Glycine [extracellular] <=> L-Asparagine [extracellular] + Glycine [cytoplasm] | several | - | Slc7a5 | -
L-threonine/L-asparagine Na-dependent exchange (Asn-L in) | Sodium [extracellular] + L-Asparagine [extracellular] + L-Threonine [cytoplasm] => Sodium [cytoplasm] + L-Asparagine [cytoplasm] + L-Threonine [extracellular] | several | - | Slc1a5 | -
Amino Acid-Polyamine-Organocation (APC) TCDB:2.A.3.8.1 | L-Asparagine [cytoplasm] + L-Glutamine [extracellular] <=> L-Asparagine [extracellular] + L-Glutamine [cytoplasm] | several | - | Slc7a5 | -
Amino Acid-Polyamine-Organocation (APC) TCDB:2.A.3.8.1 | L-Asparagine [cytoplasm] + L-Serine [extracellular] <=> L-Asparagine [extracellular] + L-Serine [cytoplasm] | several | - | Slc7a5 | -
Amino Acid-Polyamine-Organocation (APC) TCDB:2.A.3.8.1 | L-Asparagine [cytoplasm] + L-Methionine [extracellular] <=> L-Asparagine [extracellular] + L-Methionine [cytoplasm] | several | - | Slc7a5 | -
Amino Acid-Polyamine-Organocation (APC) TCDB:2.A.3.8.1 | L-Asparagine [cytoplasm] + L-Tryptophan [extracellular] <=> L-Asparagine [extracellular] + L-Tryptophan [cytoplasm] | several | - | Slc7a5 | -
Transport of L-Asparagine into the cell and efflux of L-Phenylalanine out of the cell by LAT2 on the basolateral surfaces of kidney and intestine and Amino Acid-Polyamine-Organocation (APC) TCDB:2.A.3.8.1 | L-Asparagine [extracellular] + L-Phenylalanine [cytoplasm] <=> L-Asparagine [cytoplasm] + L-Phenylalanine [extracellular] | several | - | Slc7a8 | -
Amino Acid-Polyamine-Organocation (APC) TCDB:2.A.3.8.1 | L-Asparagine [cytoplasm] + L-Tyrosine [extracellular] <=> L-Asparagine [extracellular] + L-Tyrosine [cytoplasm] | several | - | Slc7a5 | -
Amino Acid-Polyamine-Organocation (APC) TCDB:2.A.3.8.1 | L-Asparagine [cytoplasm] + L-Cysteine [extracellular] <=> L-Asparagine [extracellular] + L-Cysteine [cytoplasm] | several | - | Slc7a5 | -
Amino Acid-Polyamine-Organocation (APC) TCDB:2.A.3.8.1 | L-Asparagine [cytoplasm] + L-Leucine [extracellular] <=> L-Asparagine [extracellular] + L-Leucine [cytoplasm] | several | - | Slc7a5 | -
Amino Acid-Polyamine-Organocation (APC) TCDB:2.A.3.8.1 | L-Asparagine [cytoplasm] + L-Proline [extracellular] <=> L-Asparagine [extracellular] + L-Proline [cytoplasm] | several | - | Slc7a5 | -
Amino Acid-Polyamine-Organocation (APC) TCDB:2.A.3.8.1 | L-Asparagine [extracellular] + L-Valine [cytoplasm] <=> L-Asparagine [cytoplasm] + L-Valine [extracellular] | several | - | Slc7a5 | -
Amino Acid-Polyamine-Organocation (APC) TCDB:2.A.3.8.1 | L-Asparagine [extracellular] + L-Threonine [cytoplasm] <=> L-Asparagine [cytoplasm] + L-Threonine [extracellular] | several | - | Slc7a5 | -
Amino Acid-Polyamine-Organocation (APC) TCDB:2.A.3.8.1 | L-Asparagine [extracellular] + L-Homoserine [cytoplasm] <=> L-Asparagine [cytoplasm] + L-Homoserine [extracellular] | several | - | Slc7a5 | -
Amino Acid-Polyamine-Organocation (APC) TCDB:2.A.3.8.1 | L-Asparagine [extracellular] + L-Isoleucine [cytoplasm] <=> L-Asparagine [cytoplasm] + L-Isoleucine [extracellular] | several | - | Slc7a5 | -
Y+LAT2 Utilized transport | Sodium [extracellular] + L-Asparagine [cytoplasm] + Glycine [extracellular] => Sodium [cytoplasm] + L-Asparagine [extracellular] + Glycine [cytoplasm] | several | - | Slc7a6 | -
Y+LAT2 Utilized transport | Sodium [extracellular] + L-Asparagine [extracellular] + Glycine [cytoplasm] => Sodium [cytoplasm] + L-Asparagine [cytoplasm] + Glycine [extracellular] | several | - | Slc7a6 | -
Y+LAT2 Utilized transport | Sodium [extracellular] + L-Asparagine [cytoplasm] + L-Methionine [extracellular] => Sodium [cytoplasm] + L-Asparagine [extracellular] + L-Methionine [cytoplasm] | several | - | Slc7a6 | -
Y+LAT2 Utilized transport | Sodium [extracellular] + L-Asparagine [extracellular] + L-Methionine [cytoplasm] => Sodium [cytoplasm] + L-Asparagine [cytoplasm] + L-Methionine [extracellular] | several | - | Slc7a6 | -
Y+LAT2 Utilized transport | Sodium [extracellular] + L-Asparagine [cytoplasm] + L-Tryptophan [extracellular] => Sodium [cytoplasm] + L-Asparagine [extracellular] + L-Tryptophan [cytoplasm] | several | - | Slc7a6 | -
Y+LAT2 Utilized transport | Sodium [extracellular] + L-Asparagine [extracellular] + L-Tryptophan [cytoplasm] => Sodium [cytoplasm] + L-Asparagine [cytoplasm] + L-Tryptophan [extracellular] | several | - | Slc7a6 | -
Y+LAT2 Utilized transport | Sodium [extracellular] + L-Asparagine [cytoplasm] + L-Phenylalanine [extracellular] => Sodium [cytoplasm] + L-Asparagine [extracellular] + L-Phenylalanine [cytoplasm] | several | - | Slc7a6 | -
Y+LAT2 Utilized transport | Sodium [extracellular] + L-Asparagine [extracellular] + L-Phenylalanine [cytoplasm] => Sodium [cytoplasm] + L-Asparagine [cytoplasm] + L-Phenylalanine [extracellular] | several | - | Slc7a6 | -
Y+LAT2 Utilized transport | Sodium [extracellular] + L-Asparagine [cytoplasm] + L-Tyrosine [extracellular] => Sodium [cytoplasm] + L-Asparagine [extracellular] + L-Tyrosine [cytoplasm] | several | - | Slc7a6 | -
Y+LAT2 Utilized transport | Sodium [extracellular] + L-Asparagine [extracellular] + L-Tyrosine [cytoplasm] => Sodium [cytoplasm] + L-Asparagine [cytoplasm] + L-Tyrosine [extracellular] | several | - | Slc7a6 | -
Y+LAT2 Utilized transport | Sodium [extracellular] + L-Asparagine [cytoplasm] + L-Leucine [extracellular] => Sodium [cytoplasm] + L-Asparagine [extracellular] + L-Leucine [cytoplasm] | several | - | Slc7a6 | -
Y+LAT2 Utilized transport | Sodium [extracellular] + L-Asparagine [extracellular] + L-Leucine [cytoplasm] => Sodium [cytoplasm] + L-Asparagine [cytoplasm] + L-Leucine [extracellular] | several | - | Slc7a6 | -
Y+LAT2 Utilized transport | Sodium [extracellular] + L-Asparagine [cytoplasm] + L-Proline [extracellular] => Sodium [cytoplasm] + L-Asparagine [extracellular] + L-Proline [cytoplasm] | several | - | Slc7a6 | -
Y+LAT2 Utilized transport | Sodium [extracellular] + L-Asparagine [extracellular] + L-Proline [cytoplasm] => Sodium [cytoplasm] + L-Asparagine [cytoplasm] + L-Proline [extracellular] | several | - | Slc7a6 | -
Y+LAT2 Utilized transport | Sodium [extracellular] + L-Asparagine [cytoplasm] + L-Valine [extracellular] => Sodium [cytoplasm] + L-Asparagine [extracellular] + L-Valine [cytoplasm] | several | - | Slc7a6 | -
Y+LAT2 Utilized transport | Sodium [extracellular] + L-Asparagine [extracellular] + L-Valine [cytoplasm] => Sodium [cytoplasm] + L-Asparagine [cytoplasm] + L-Valine [extracellular] | several | - | Slc7a6 | -
Y+LAT2 Utilized transport | Sodium [extracellular] + L-Asparagine [cytoplasm] + L-Homoserine [extracellular] => Sodium [cytoplasm] + L-Asparagine [extracellular] + L-Homoserine [cytoplasm] | several | - | Slc7a6 | -
Y+LAT2 Utilized transport | Sodium [extracellular] + L-Asparagine [extracellular] + L-Homoserine [cytoplasm] => Sodium [cytoplasm] + L-Asparagine [cytoplasm] + L-Homoserine [extracellular] | several | - | Slc7a6 | -
Y+LAT2 Utilized transport | Sodium [extracellular] + L-Asparagine [cytoplasm] + L-Isoleucine [extracellular] => Sodium [cytoplasm] + L-Asparagine [extracellular] + L-Isoleucine [cytoplasm] | several | - | Slc7a6 | -
Y+LAT2 Utilized transport | Sodium [extracellular] + L-Asparagine [extracellular] + L-Isoleucine [cytoplasm] => Sodium [cytoplasm] + L-Asparagine [cytoplasm] + L-Isoleucine [extracellular] | several | - | Slc7a6 | -
L-isoleucine transport via diffusion (extracellular to cytosol) | L-Isoleucine [extracellular] <=> L-Isoleucine [cytoplasm] | several | - | Slc43a1 or Slc43a2 | -
Amino Acid-Polyamine-Organocation (APC) TCDB:2.A.3.8.1 | Glycine [extracellular] + L-Isoleucine [cytoplasm] <=> Glycine [cytoplasm] + L-Isoleucine [extracellular] | several | - | Slc7a5 | -
GLYt7 LPAREN 211 RPAREN r | 2 Sodium [extracellular] + Glycine [extracellular] + Chloride [extracellular] <=> 2 Sodium [cytoplasm] + Glycine [cytoplasm] + Chloride [cytoplasm] | several | - | Slc6a9 | -
Bicarbonate transport (Cl-/HCO3- exchange) | Bicarbonate [extracellular] + Chloride [cytoplasm] <=> Bicarbonate [cytoplasm] + Chloride [extracellular] | several | - | Slc4a2 or Slc4a9 or Slc4a1 or Slc4a3 | -
Chloride transport via formate countertransport | Chloride [extracellular] + 2 Formate [cytoplasm] => Chloride [cytoplasm] + 2 Formate [extracellular] | several | - | Slc26a4 | -
K+-Cl- cotransporter (NH4+) | Ammonium [extracellular] + Chloride [extracellular] <=> Ammonium [cytoplasm] + Chloride [cytoplasm] | several | - | Slc12a4 or Slc12a7 or Slc12a6 | -
K+-Cl- cotransport | Potassium [extracellular] + Chloride [extracellular] <=> Potassium [cytoplasm] + Chloride [cytoplasm] | several | - | Slc12a7 or Slc12a5 or Slc12a6 or Slc12a4 | -
Bicarbonate transport (HCl/NaHCO3 exchange) | H+ [cytoplasm] + Bicarbonate [extracellular] + Sodium [extracellular] + Chloride [cytoplasm] <=> H+ [extracellular] + Bicarbonate [cytoplasm] + Sodium [cytoplasm] + Chloride [extracellular] | several | - | Slc4a8 or Slc4a10 | -
Chloride transport via bicarbonate countertransport (2:1) | Bicarbonate [cytoplasm] + 2 Chloride [extracellular] => Bicarbonate [extracellular] + 2 Chloride [cytoplasm] | several | - | Slc26a6 | -
Na+-K+-Cl- cotransport (NH4+) | Sodium [extracellular] + Ammonium [extracellular] + 2 Chloride [extracellular] <=> Ammonium [cytoplasm] + Sodium [cytoplasm] + 2 Chloride [cytoplasm] | several | - | Slc12a1 or Slc12a2 | -
Na+-K+-Cl- cotransport | Sodium [extracellular] + Potassium [extracellular] + 2 Chloride [extracellular] <=> Sodium [cytoplasm] + Potassium [cytoplasm] + 2 Chloride [cytoplasm] | several | - | Slc12a1 or Slc12a2 | -
Sulfate transport via chloride countertransport (2:1) | Chloride [cytoplasm] + 2 Sulfate [extracellular] => Chloride [extracellular] + 2 Sulfate [cytoplasm] | several | - | Slc26a6 | -
Chloride transport via iodide countertransport | Chloride [extracellular] + 2 Iodide [cytoplasm] => Chloride [cytoplasm] + 2 Iodide [extracellular] | several | - | Slc26a4 | -
GLYt7 LPAREN 311 RPAREN r | 3 Sodium [extracellular] + Glycine [extracellular] + Chloride [extracellular] <=> 3 Sodium [cytoplasm] + Glycine [cytoplasm] + Chloride [cytoplasm] | several | - | Slc6a5 | -
Betaine Transport by Bgt | Sodium [extracellular] + Chloride [extracellular] + Glycine Betaine [extracellular] <=> Sodium [cytoplasm] + Glycine Betaine [cytoplasm] + Chloride [cytoplasm] | several | - | Slc6a12 | -
GABA Transport by Bgt | Sodium [extracellular] + 4-Aminobutanoate [extracellular] + Chloride [extracellular] <=> Sodium [cytoplasm] + 4-Aminobutanoate [cytoplasm] + Chloride [cytoplasm] | several | - | Slc6a12 | -
ABUTt4 LPAREN 2 RPAREN r | 2 Sodium [extracellular] + 4-Aminobutanoate [extracellular] <=> 2 Sodium [cytoplasm] + 4-Aminobutanoate [cytoplasm] | several | - | Slc6a1 or Slc6a11 or Slc6a13 or Slc6a12 | -
GABA Secretion via Secretory Vesicle (ATP Driven) | H2O [cytoplasm] + ATP [cytoplasm] + 4-Aminobutanoate [cytoplasm] => ADP [cytoplasm] + H+ [cytoplasm] + Orthophosphate [cytoplasm] + 4-Aminobutanoate [extracellular] | several | - | Slc32a1 | -
4 aminobutyrate reversible transport in via proton symport | H+ [extracellular] + 4-Aminobutanoate [extracellular] <=> H+ [cytoplasm] + 4-Aminobutanoate [cytoplasm] | several | - | Slc36a1 | -
HMR 9604 | 3 Sodium [extracellular] + 4-Aminobutanoate [extracellular] + 2 Chloride [extracellular] => 3 Sodium [cytoplasm] + 4-Aminobutanoate [cytoplasm] + 2 Chloride [cytoplasm] | several | - | Slc6a12 | -
Transport of L-Cysteate, Taurine Transport System | 2 Sodium [extracellular] + Chloride [extracellular] + L-Cysteic Acid [extracellular] <=> L-Cysteic Acid [cytoplasm] + 2 Sodium [cytoplasm] + Chloride [cytoplasm] | several | - | - | -
2-Methylbutyrylglycine Transport, Extracellular | 3 Sodium [cytoplasm] + Chloride [cytoplasm] + 2-Methylbutyrylglycine [cytoplasm] <=> 3 Sodium [extracellular] + Chloride [extracellular] + 2-Methylbutyrylglycine [extracellular] | several | - | Slc6a5 | -
Chloride Transport via Hydroxide Antiport (2:1) | H2O [cytoplasm] + 2 Chloride [extracellular] => H2O [extracellular] + 2 Chloride [cytoplasm] | several | - | Slc26a6 | -
3-Methyl-Crotonyl-Glycine Transport, Extracellular | 3 Sodium [cytoplasm] + Chloride [cytoplasm] + 3-Methylcrotonoylglycine [cytoplasm] <=> 3 Sodium [extracellular] + Chloride [extracellular] + 3-Methylcrotonoylglycine [extracellular] | several | - | Slc6a5 | -
Chloride transport via oxalate countertransport (2:1) | 2 Chloride [extracellular] + Oxalate [cytoplasm] => 2 Chloride [cytoplasm] + Oxalate [extracellular] | several | - | Slc26a6 | -
Isovalerylglycine Transport, Extracellular | 3 Sodium [cytoplasm] + Chloride [cytoplasm] + Isovalerylglycine [cytoplasm] <=> 3 Sodium [extracellular] + Chloride [extracellular] + Isovalerylglycine [extracellular] | several | - | Slc6a5 | -
Neurotransmitter:Sodium Symporter (Nss) Tcdb:2.A.22.3.3 | Sodium [extracellular] + Chloride [extracellular] + Taurine [extracellular] => Sodium [cytoplasm] + Chloride [cytoplasm] + Taurine [cytoplasm] | several | - | Slc6a6 | -
TAURt4 LPAREN 2 RPAREN r | 2 Sodium [extracellular] + Taurine [extracellular] <=> 2 Sodium [cytoplasm] + Taurine [cytoplasm] | several | - | Slc6a6 | -
Transport of L-OH-Proline by the apical IMINO amino acid transporters in kidney and intestine | 2 Sodium [extracellular] + Chloride [extracellular] + Trans-4-Hydroxy-L-Proline [extracellular] => 2 Sodium [cytoplasm] + Chloride [cytoplasm] + Trans-4-Hydroxy-L-Proline [cytoplasm] | several | - | Slc6a20a and Cltrn | -
Exit of hydroxy-proline across the basolateral surface of enterocytes | Sodium [extracellular] + L-Alanine [extracellular] + Trans-4-Hydroxy-L-Proline [cytoplasm] => Sodium [cytoplasm] + L-Alanine [cytoplasm] + Trans-4-Hydroxy-L-Proline [extracellular] | several | - | Slc1a4 | -
Transport of trans-4-hydroxy-L-proline | Trans-4-Hydroxy-L-Proline [extracellular] <=> Trans-4-Hydroxy-L-Proline [mitochondrion] | several | - | - | -
Transport of beta alanine into the intestinal cells by beta transport system | 2 Sodium [extracellular] + Beta-Alanine [extracellular] + Chloride [extracellular] => 2 Sodium [cytoplasm] + Beta-Alanine [cytoplasm] + Chloride [cytoplasm] | several | - | Slc6a6 | -
B-Alanine Secretion via Secretory Vesicle (ATP Driven) | H2O [cytoplasm] + ATP [cytoplasm] + Beta-Alanine [cytoplasm] => ADP [cytoplasm] + H+ [cytoplasm] + Orthophosphate [cytoplasm] + Beta-Alanine [extracellular] | several | - | Slc32a1 | -